One subsystem of S11_minglc_871_04-11-2021 (andreas-wagner-uzh/community-assembly-2022), a genome-scale metabolic model of an organism or community that the file does not name: 3 reactions.
The model file names no subsystems; reactions are grouped by the subsystem or pathway that their identifiers have in BiGG, VMH, KEGG or MetaCyc, so a group may be only a fragment of its pathway.

- 2 NADPH + 2 H+ + HMG-CoA => 2 NADP + CoA + Mevalonic acid in the cytosol. (R)-Mevalonate:NADP+ oxidoreductase (CoA acylating), no gene assigned.
- NADPH + H+ + h2mb4p => H2O + NADP + ipdp in the cytosol. isopentenyl-diphosphate:NAD(P)+ oxidoreductase, no gene assigned.
- ipdp + Geranyldiphosphate => PPi + (2Z,6E)-Farnesyl diphosphate in the cytosol. Z-farnesyl diphosphate synthase, no gene assigned.

Subsystem: Terpenoid backbone biosynthesis